Riboflavin metabolism - Pseudonocardia sp. DSM 110487
KEGG pathway psds00740
Organism: Pseudonocardia sp. DSM 110487 (Prokaryotes > Bacteria > Actinomycetota > Pseudonocardia)
Projected from a reference pathway through KEGG orthologs, so not all of it need apply to this organism.
Only part of this genome's gene assignments is listed here.
Class: Metabolism > Metabolism of cofactors and vitamins

[Riboflavin biosynthesis, fungi, GTP => riboflavin/FMN/FAD (module M00911, partly present)]
(1) GTP => 2,5-Diamino-6-(5-phospho-D-ribosylamino)pyrimidin-4(3H)-one. GTP + 4 H2O <=> Formate + 2,5-Diamino-6-(5-phospho-D-ribosylamino)pyrimidin-4(3H)-one + 2 Orthophosphate (R00425, EC 3.5.4.25). Catalysed by GTP cyclohydrolase II: K1T35_41200; 3,4-dihydroxy 2-butanone 4-phosphate synthase / GTP cyclohydrolase II: K1T35_22775.
(2) 2,5-Diamino-6-(5-phospho-D-ribosylamino)pyrimidin-4(3H)-one => 2,5-Diamino-6-(5-phospho-D-ribitylamino)pyrimidin-4(3H)-one. 2,5-Diamino-6-(5-phospho-D-ribosylamino)pyrimidin-4(3H)-one + NADH + H+ <=> 2,5-Diamino-6-(5-phospho-D-ribitylamino)pyrimidin-4(3H)-one + NAD+ (R09375, EC 1.1.1.302). Catalysed by 2,5-diamino-6-(ribosylamino)-4(3H)-pyrimidinone 5'-phosphate reductase: K1T35_39190. Alternatively: 2,5-Diamino-6-(5-phospho-D-ribosylamino)pyrimidin-4(3H)-one + NADPH + H+ <=> 2,5-Diamino-6-(5-phospho-D-ribitylamino)pyrimidin-4(3H)-one + NADP+ (R09376, EC 1.1.1.302). Catalysed by 2,5-diamino-6-(ribosylamino)-4(3H)-pyrimidinone 5'-phosphate reductase: K1T35_39190.
(3) 2,5-Diamino-6-(5-phospho-D-ribitylamino)pyrimidin-4(3H)-one => 5-Amino-6-(5'-phospho-D-ribitylamino)uracil. Reaction R09377.
(4) 5-Amino-6-(5'-phospho-D-ribitylamino)uracil => 5-Amino-6-(1-D-ribitylamino)uracil. Reaction R07280.
(5) New starting compound: D-Ribulose 5-phosphate => L-3,4-Dihydroxybutan-2-one 4-phosphate. D-Ribulose 5-phosphate <=> L-3,4-Dihydroxybutan-2-one 4-phosphate + Formate (R07281, EC 4.1.99.12). Catalysed by 3,4-dihydroxy 2-butanone 4-phosphate synthase / GTP cyclohydrolase II: K1T35_22775.
(6) 5-Amino-6-(1-D-ribitylamino)uracil + L-3,4-Dihydroxybutan-2-one 4-phosphate => 6,7-Dimethyl-8-(D-ribityl)lumazine. 5-Amino-6-(1-D-ribitylamino)uracil + L-3,4-Dihydroxybutan-2-one 4-phosphate <=> 6,7-Dimethyl-8-(D-ribityl)lumazine + 2 H2O + Orthophosphate (R04457, EC 2.5.1.78). Catalysed by 6,7-dimethyl-8-ribityllumazine synthase: ribH (K1T35_22780).
(7) 6,7-Dimethyl-8-(D-ribityl)lumazine => Riboflavin. 2 6,7-Dimethyl-8-(D-ribityl)lumazine <=> Riboflavin + 5-Amino-6-(1-D-ribitylamino)uracil (R00066, EC 2.5.1.9). Catalysed by riboflavin synthase: K1T35_22770.
(8) Riboflavin => FMN. ATP + Riboflavin <=> ADP + FMN (R00549, EC 2.7.1.26). Catalysed by riboflavin kinase / FMN adenylyltransferase: K1T35_32005.
(9) FMN => FAD. ATP + FMN <=> Diphosphate + FAD (R00161, EC 2.7.7.2). Catalysed by riboflavin kinase / FMN adenylyltransferase: K1T35_32005.

[Further reactions]
  FMN => Reduced FMN. Reduced FMN + NAD+ <=> FMN + NADH + H+ (R05705, EC 1.5.1.36). Catalysed by flavin reductase (NADH): K1T35_34920.
  FMN => Reduced FMN. Reduced FMN + NADP+ <=> FMN + NADPH + H+ (R05706, EC 1.5.1.38). Catalysed by FMN reductase: K1T35_14500, K1T35_15845.
  Riboflavin => Reduced riboflavin. Reduced riboflavin + NAD+ <=> Riboflavin + NADH + H+ (R09750, EC 1.5.1.36). Catalysed by flavin reductase (NADH): K1T35_34920.
  FAD => FADH2. FADH2 + NAD+ <=> FAD + NADH + H+ (R09748, EC 1.5.1.36). Catalysed by flavin reductase (NADH): K1T35_34920.
